1358410.3 (emmamglass/PATHGENN): Glycerolipid metabolism
Organism: Campylobacter coli 15-537360
3 reactions and 4 genes.
The model file names no subsystems; reactions are grouped by the subsystem or pathway that their identifiers have in BiGG, VMH, KEGG or MetaCyc, so a group may be only a fragment of its pathway.
Gene identifiers with a prefix, such as cfm:BJL90_12535, appear to be sequence matches in KEGG and can belong to other species.

- Phosphatidylglycerol + Diglucosyl-diacylglycerol <=> Glycerophosphoglycoglycerolipid + 1,2-Diacyl-sn-glycerol in the cytosol. Phosphatidylglycerol:Membrane-Derived-Oligosaccharide-D-Glucose Glycerophosphotransferase (EC 2.7.8.20), encoded by cfm:BJL90_12535.
- UDP-glucose + 1,2-Diacyl-sn-glycerol <=> Glcbeta1->3acyl2Gro + UDP in the cytosol. UDPglucose:1,2-diacylglycerol 3-D-glucosyltransferase (EC 2.4.1.157, 2.4.1.336), encoded by mpz:Marpi_0366.
- ATP + 1,2-Diacyl-sn-glycerol <=> 1,2-diacyl-sn-glycerol 3-phosphate + ADP + H+ in the cytosol. ATP:1,2-diacylglycerol 3-phosphotransferase (EC 2.7.1.107), encoded by apr:Apre_0330 or ccc:G157_07445.

Genes: cfm:BJL90_12535, mpz:Marpi_0366, apr:Apre_0330, ccc:G157_07445